AGORA2 Salmonella enterica subsp enterica serovar Enteritidis str CDC 2010K 0968: Glutamate metabolism
Organism: Salmonella enterica subsp enterica serovar Enteritidis str CDC 2010K 0968
9 reactions and 13 genes.

- D-Glutamate <=> L-glutamate in the cytosol. glutamate racemase (EC 5.1.1.3), encoded by 886715.3.1577.peg. MetaNetX MNXR31606.
- 2-Oxoglutarate + L-alanine <=> L-glutamate + Pyruvate in the cytosol. L-Alanine Transaminase (EC 2.6.1.2), encoded by 886715.3.710.peg. Rhea 19456; KEGG R00258; MetaNetX MNXR95698.
- ATP + L-glutamate + Ammonium => ADP + L-glutamine + H+ + phosphate in the cytosol. Glutamine Synthetase (EC 6.3.1.2), encoded by 886715.3.1718_18.peg. Rhea 16172; KEGG R00253; MetaNetX MNXR100024.
- L-glutamine + H2O => L-glutamate + Ammonium in the cytosol. glutaminase (EC 1.4.1.13, 1.4.7.1, 3.5.1.2, 3.5.1.38, 4.3.3.6, 6.3.4.2, 6.3.5.2, 6.3.5.4, 6.3.5.5), encoded by 886715.3.2368.peg. Rhea 15892; KEGG R00256; MetaNetX MNXR100030.
- 2 L-glutamate + NADP+ <=> 2-Oxoglutarate + L-glutamine + H+ + NADPH in the cytosol. L-Glutamate:NADP+ oxidoreductase (transaminating) (EC 1.4.1.13), encoded by SEEE0968_RS04200 and (SEEE0968_RS07360 or SEEE0968_RS08085 or SEEE0968_RS04195). MetaNetX MNXR31609.
- 4-Aminobutanoate + 2-Oxoglutarate => L-glutamate + Succinic semialdehyde in the cytosol. 4-aminobutyrate transaminase (EC 2.6.1.19), encoded by SEEE0968_RS06935.
- 2-Oxoglutarate + L-glutamine + H+ + NADH => 2 L-glutamate + NAD+ in the cytosol. glutamate synthase (NADH2) (EC 1.4.1.13), encoded by 886715.3.3957_2.peg or 886715.3.4737_1.peg or 886715.3.4738_2.peg. MetaNetX MNXR31608.
- 1-Pyrroline-5-carboxylate + 2 H2O + NAD+ => L-glutamate + H+ + NADH in the cytosol. 1-pyrroline-5-carboxylate dehydrogenase (EC 1.5.1.12), encoded by SEEE0968_RS15510. MetaNetX MNXR69619.
- L-Glutamate 5-semialdehyde + H2O + NAD+ => L-glutamate + 2 H+ + NADH in the cytosol. 1-pyrroline-5-carboxylate dehydrogenase (EC 1.5.1.12), encoded by SEEE0968_RS15510. MetaNetX MNXR32297.